Cardiolipin Biosynthesis CL(16:0/16:1(9Z)/18:0/18:0) (SMP0068524, PW069537)

Organism: Mus musculus
Category: Metabolic

Description:
Cardiolipin (CL) is an important component of the inner mitochondrial membrane where it constitutes about 20% of the total lipid composition. It is essential for the optimal function of numerous enzymes that are involved in mitochondrial energy metabolism (Wikipedia). Cardiolipin biosynthesis occurs mainly in the mitochondria, but there also exists an alternative synthesis route for CDP-diacylglycerol that takes place in the endoplasmic reticulum. This second route may supplement this pathway. All membrane-localized enzymes are coloured dark green in the image. First, dihydroxyacetone phosphate (or glycerone phosphate) from glycolysis is used by the cytosolic enzyme glycerol-3-phosphate dehydrogenase [NAD(+)] to synthesize sn-glycerol 3-phosphate. Second, the mitochondrial outer membrane enzyme glycerol-3-phosphate acyltransferase esterifies an acyl-group to the sn-1 position of sn-glycerol 3-phosphate to form 1-acyl-sn-glycerol 3-phosphate (lysophosphatidic acid or LPA). Third, the enzyme 1-acyl-sn-glycerol-3-phosphate acyltransferase converts LPA into phosphatidic acid (PA or 1,2-diacyl-sn-glycerol 3-phosphate) by esterifying an acyl-group to the sn-2 position of the glycerol backbone. PA is then transferred to the inner mitochondrial membrane to continue cardiolipin synthesis. Fourth, magnesium-dependent phosphatidate cytidylyltransferase catalyzes the conversion of PA into CDP-diacylglycerol. Fifth, CDP-diacylglycerol--glycerol-3-phosphate 3-phosphatidyltransferase synthesizes phosphatidylglycerophosphate (PGP). Sixth, phosphatidylglycerophosphatase and protein-tyrosine phosphatase dephosphorylates PGP to form phosphatidylglycerol (PG). Last, cardiolipin synthase catalyzes the synthesis of cardiolipin by transferring a phosphatidyl group from a second CDP-diacylglycerol to PG. It requires a divalent metal cation cofactor.

Proteins:
Glycerol-3-phosphate acyltransferase 1, mitochondrial (Gpam, Q61586); Phosphatidylglycerophosphatase and protein-tyrosine phosphatase 1 (Ptpmt1, Q66GT5); CDP-diacylglycerol--glycerol-3-phosphate 3-phosphatidyltransferase, mitochondrial (Pgs1, Q8BHF7); Phosphatidate cytidylyltransferase 2 (Cds2, Q99L43); 1-acyl-sn-glycerol-3-phosphate acyltransferase epsilon (Agpat5, Q9D1E8); Cardiolipin synthase (CMP-forming) (Crls1, Q80ZM8); Glycerol-3-phosphate dehydrogenase [NAD(+)], cytoplasmic (Gpd1, P13707)

Metabolites:
CDP-DG(16:0/16:1(9Z)); CDP-DG(18:0/18:0); CL(16:0/16:1(9Z)/18:0/18:0); Coenzyme A; Cytidine monophosphate; Cytidine triphosphate; Dihydroxyacetone phosphate; Glycerol 3-phosphate; Hydrogen Ion; LPA(16:0/0:0); NAD; NADH; PA(16:0/16:1(9Z)); PG(16:0/16:1(9Z)); PGP(16:0/16:1(9Z)); Palmitoleyl-CoA; Palmityl-CoA; Phosphate; Pyrophosphate; Water

Steps:
1. NADH + Dihydroxyacetone phosphate + Hydrogen Ion => NAD + Glycerol 3-phosphate; enzyme: Glycerol-3-phosphate dehydrogenase [NAD(+)], cytoplasmic (Gpd1)
2. Palmityl-CoA + Glycerol 3-phosphate => Coenzyme A + LPA(16:0/0:0); enzyme: Glycerol-3-phosphate acyltransferase 1, mitochondrial (Gpam)
3. LPA(16:0/0:0) + Palmitoleyl-CoA => Coenzyme A + PA(16:0/16:1(9Z)); enzyme: 1-acyl-sn-glycerol-3-phosphate acyltransferase epsilon (Agpat5)
4. Transport: PA(16:0/16:1(9Z)) [Mitochondrial Outer Membrane] => PA(16:0/16:1(9Z)) [Mitochondrial Inner Membrane]
5. Cytidine triphosphate + PA(16:0/16:1(9Z)) => CDP-DG(16:0/16:1(9Z)) + Pyrophosphate; enzyme: Phosphatidate cytidylyltransferase 2 (Cds2); EC 2.7.7.41
6. CDP-DG(16:0/16:1(9Z)) + Glycerol 3-phosphate => PGP(16:0/16:1(9Z)) + Cytidine monophosphate; enzyme: CDP-diacylglycerol--glycerol-3-phosphate 3-phosphatidyltransferase, mitochondrial (Pgs1); EC 2.7.8.5
7. PGP(16:0/16:1(9Z)) + Water => PG(16:0/16:1(9Z)) + Phosphate; enzyme: Phosphatidylglycerophosphatase and protein-tyrosine phosphatase 1 (Ptpmt1)
8. PG(16:0/16:1(9Z)) + CDP-DG(18:0/18:0) => Cytidine monophosphate + CL(16:0/16:1(9Z)/18:0/18:0); enzyme: Cardiolipin synthase (CMP-forming) (Crls1)

Linked pathways:
Glycolysis via Dihydroxyacetone phosphate